Cysteine and methionine metabolism in Roseburia sp. CAG:197 (metagenomic species pangenome msp_0169)
Subsystem of Gut microbiome atlas model msp_0169, a genome-scale metabolic model of Roseburia sp. CAG:197 (metagenomic species pangenome msp_0169). It holds 25 reactions.
The model file names no subsystems; reactions are grouped by the subsystem or pathway that their identifiers have in BiGG, VMH, KEGG or MetaCyc, so a group may be only a fragment of its pathway.

reaction | equation | compartment | EC | gene rule | PMID
rxn00423: serine O-acetyltransferase | Acetyl-CoA + L-Serine => CoA + O-Acetyl-L-serine | cytosol | 2.3.1.30 | - | -
rxn00649: O3-Acetyl-L-serine acetate-lyase (adding hydrogen sulfide) | H2S + O-Acetyl-L-serine => Acetate + H+ + L-Cysteine | cytosol | 2.5.1.47, 2.5.1.65, 4.2.99.8 | - | -
rxn02302: O-Acetyl-L-homoserine succinate-lyase (adding cysteine) | L-Cysteine + O-Acetyl-L-homoserine <=> Acetate + Cystathionine | cytosol | 2.5.1.49, 4.2.99.9 | - | -
rxn00566: L-Cysteine L-homocysteine-lyase (deaminating) | H2O + L-Cysteine => NH3 + Pyruvate + H2S | cytosol | 4.1.99.1, 4.4.1.1, 4.4.1.8 | - | -
rxn01735: L-Cystine Lysteine-lyase (deaminating) | H2O + L-Cystine <=> NH3 + Pyruvate + Thiocysteine | cytosol | 4.4.1.1, 4.4.1.8 | - | -
rxn00952: O-Acetyl-L-homoserine acetate-lyase (adding methanethiol) | H2S + O-Acetyl-L-homoserine => Acetate + H+ + Homocysteine | cytosol | 2.5.1.49, 4.2.99.8, 4.2.99.10 | - | -
rxn00693: 5-Methyltetrahydrofolate:L-homocysteine S-methyltransferase | 5-Methyltetrahydrofolate + Homocysteine => L-Methionine + Tetrahydrofolate | cytosol | 2.1.1.13, 2.1.1.14 | - | -
rxn00126: ATP:L-methione S-adenosyltransferase | H2O + ATP + L-Methionine <=> Phosphate + PPi + S-Adenosyl-L-methionine | cytosol | 2.5.1.6 | - | -
rxn06799: S-Adenosyl-L-methionine:DNA (cytosine-5-)-methyltransferase | S-Adenosyl-L-methionine + DNA cytosine => S-Adenosyl-homocysteine + H+ + DNA 5-methylcytosine | cytosol | 2.1.1.37 | - | -
rxn00143: S-Adenosyl-L-homocysteine homocysteinylribohydrolase | H2O + S-Adenosyl-homocysteine <=> Adenine + S-Ribosylhomocysteine | cytosol | 3.2.2.9 | - | -
rxn01021: Methylthioadenosine methylthioribohydrolase | H2O + 5-Methylthioadenosine <=> Adenine + 5-Methylthio-D-ribose | cytosol | 3.2.2.16, 3.2.2.9 | - | -
rxn00456: L-Methionine methanethiol-lyase (deaminating) | H2O + L-Methionine <=> NH3 + 2-Oxobutyrate + MTTL | cytosol | 4.4.1.11 | - | -
rxn03052: 5-Methyltetrahydropteroyltri-L-glutamate:L-homocysteine | 5-Methyltetrahydropteroyltri-L-glutamate + Homocysteine => L-Methionine + Tetrahydropteroyltri-L-glutamate | cytosol | 2.1.1.14 | - | -
rxn05957: O-Succinyl-L-homoserine succinate-lyase (adding cysteine) | H2S + O-Succinyl-L-homoserine => Succinate + H+ + Homocysteine | cytosol | 2.5.1.48, 4.2.99.9, 2.5.1.- | - | -
rxn00647: L-Cysteine:2-oxoglutarate aminotransferase | 2-Oxoglutarate + L-Cysteine <=> L-Glutamate + Mercaptopyruvate | cytosol | 2.6.1.3, 2.6.1.1 | - | -
rxn01757: L-Cysteate:2-oxoglutarate aminotransferase | 2-Oxoglutarate + L-Cysteate <=> L-Glutamate + 3-Sulfopyruvate | cytosol | 2.6.1.1 | - | -
rxn01906: 3-Sulfino-L-alanine:2-oxoglutarate aminotransferase | L-Glutamate + 3-Sulfinopyruvate => 2-Oxoglutarate + 3-Sulfinoalanine | cytosol | 2.6.1.1 | - | -
rxn02228: 3-Mercaptolactate:NAD+ oxidoreductase | NADH + H+ + Mercaptopyruvate => NAD + 3-Mercaptolactate | cytosol | 1.1.1.27 | - | -
rxn00426: L-Serine hydro-lyase (deaminating) | L-Serine <=> H2O + Dehydroalanine | cytosol | 4.3.1.17 | - | -
rxn01303: Acetyl-CoA:L-homoserine O-acetyltransferase | Acetyl-CoA + L-Homoserine => CoA + O-Acetyl-L-homoserine | cytosol | 2.3.1.31 | - | -
rxn06078: O-Acetyl-L-homoserine acetate-lyase (adding methanethiol) | H2S2O3 + O-Acetyl-L-homoserine + trdrd => Acetate + Sulfite + Homocysteine + trdox | cytosol | 2.5.1.49 | - | -
rxn01304: Succinyl-CoA:L-homoserine O-succinyltransferase | Succinyl-CoA + L-Homoserine => CoA + O-Succinyl-L-homoserine | cytosol | 2.3.1.46 | - | -
rxn00740: O-Succinyl-L-homoserine succinate-lyase (adding cysteine) | H2O + O-Succinyl-L-homoserine => NH3 + Succinate + H+ + 2-Oxobutyrate | cytosol | 2.5.1.48, 4.2.99.9 | - | -
rxn01406: S-Adenosylmethioninamine:putrescine 3-aminopropyltransferase | Putrescine + S-Adenosylmethioninamine => H+ + 5-Methylthioadenosine + Spermidine | cytosol | 2.5.1.16 | - | -
rxn02061: S-Adenosylmethioninamine:putrescine 3-aminopropyltransferase | Spermidine + S-Adenosylmethioninamine => H+ + 5-Methylthioadenosine + Spermine | cytosol | 2.5.1.16, 2.5.1.22 | - | -